Cardiolipin Biosynthesis CL(18:0/18:1(9Z)/18:1(11Z)/16:0) (SMP0069613, PW070626)

Organism: Mus musculus
Category: Metabolic

Reactions and transport
1. NADH + Dihydroxyacetone phosphate + Hydrogen Ion => NAD + Glycerol 3-phosphate; catalysed by Glycerol-3-phosphate dehydrogenase [NAD(+)], cytoplasmic (Gpd1)
2. Stearoyl-CoA + Glycerol 3-phosphate => Coenzyme A + LPA(18:0/0:0); catalysed by Glycerol-3-phosphate acyltransferase 1, mitochondrial (Gpam)
3. LPA(18:0/0:0) + Oleoyl-CoA => Coenzyme A + PA(18:0/18:1(9Z)); catalysed by 1-acyl-sn-glycerol-3-phosphate acyltransferase epsilon (Agpat5)
4. Transport: PA(18:0/18:1(9Z)) [Mitochondrial Outer Membrane] => PA(18:0/18:1(9Z)) [Mitochondrial Inner Membrane]
5. Cytidine triphosphate + PA(18:0/18:1(9Z)) => CDP-DG(18:0/18:1(9Z)) + Pyrophosphate; catalysed by Phosphatidate cytidylyltransferase 2 (Cds2); EC 2.7.7.41
6. CDP-DG(18:0/18:1(9Z)) + Glycerol 3-phosphate => Cytidine monophosphate + PGP(18:0/18:1(9Z)); catalysed by CDP-diacylglycerol--glycerol-3-phosphate 3-phosphatidyltransferase, mitochondrial (Pgs1); EC 2.7.8.5
7. Water + PGP(18:0/18:1(9Z)) => PG(18:0/18:1(9Z)) + Phosphate; catalysed by Phosphatidylglycerophosphatase and protein-tyrosine phosphatase 1 (Ptpmt1)
8. PG(18:0/18:1(9Z)) + CDP-DG(18:1(11Z)/16:0) => Cytidine monophosphate + CL(18:0/18:1(9Z)/18:1(11Z)/16:0); catalysed by Cardiolipin synthase (CMP-forming) (Crls1)

Linked pathways
Glycolysis via Dihydroxyacetone phosphate

Proteins
Glycerol-3-phosphate acyltransferase 1, mitochondrial (Gpam, Q61586); Phosphatidylglycerophosphatase and protein-tyrosine phosphatase 1 (Ptpmt1, Q66GT5); CDP-diacylglycerol--glycerol-3-phosphate 3-phosphatidyltransferase, mitochondrial (Pgs1, Q8BHF7); Phosphatidate cytidylyltransferase 2 (Cds2, Q99L43); 1-acyl-sn-glycerol-3-phosphate acyltransferase epsilon (Agpat5, Q9D1E8); Cardiolipin synthase (CMP-forming) (Crls1, Q80ZM8); Glycerol-3-phosphate dehydrogenase [NAD(+)], cytoplasmic (Gpd1, P13707)

Metabolites
CDP-DG(18:0/18:1(9Z)); CDP-DG(18:1(11Z)/16:0); CL(18:0/18:1(9Z)/18:1(11Z)/16:0); Coenzyme A; Cytidine monophosphate; Cytidine triphosphate; Dihydroxyacetone phosphate; Glycerol 3-phosphate; Hydrogen Ion; LPA(18:0/0:0); NAD; NADH; Oleoyl-CoA; PA(18:0/18:1(9Z)); PG(18:0/18:1(9Z)); PGP(18:0/18:1(9Z)); Phosphate; Pyrophosphate; Stearoyl-CoA; Water

Description
Cardiolipin (CL) is an important component of the inner mitochondrial membrane where it constitutes about 20% of the total lipid composition. It is essential for the optimal function of numerous enzymes that are involved in mitochondrial energy metabolism (Wikipedia). Cardiolipin biosynthesis occurs mainly in the mitochondria, but there also exists an alternative synthesis route for CDP-diacylglycerol that takes place in the endoplasmic reticulum. This second route may supplement this pathway. All membrane-localized enzymes are coloured dark green in the image. First, dihydroxyacetone phosphate (or glycerone phosphate) from glycolysis is used by the cytosolic enzyme glycerol-3-phosphate dehydrogenase [NAD(+)] to synthesize sn-glycerol 3-phosphate. Second, the mitochondrial outer membrane enzyme glycerol-3-phosphate acyltransferase esterifies an acyl-group to the sn-1 position of sn-glycerol 3-phosphate to form 1-acyl-sn-glycerol 3-phosphate (lysophosphatidic acid or LPA). Third, the enzyme 1-acyl-sn-glycerol-3-phosphate acyltransferase converts LPA into phosphatidic acid (PA or 1,2-diacyl-sn-glycerol 3-phosphate) by esterifying an acyl-group to the sn-2 position of the glycerol backbone. PA is then transferred to the inner mitochondrial membrane to continue cardiolipin synthesis. Fourth, magnesium-dependent phosphatidate cytidylyltransferase catalyzes the conversion of PA into CDP-diacylglycerol. Fifth, CDP-diacylglycerol--glycerol-3-phosphate 3-phosphatidyltransferase synthesizes phosphatidylglycerophosphate (PGP). Sixth, phosphatidylglycerophosphatase and protein-tyrosine phosphatase dephosphorylates PGP to form phosphatidylglycerol (PG). Last, cardiolipin synthase catalyzes the synthesis of cardiolipin by transferring a phosphatidyl group from a second CDP-diacylglycerol to PG. It requires a divalent metal cation cofactor.